Fructose and mannose metabolism in Homo sapiens
Subsystem of Recon3D_consistent (saracardoso/Metabolic_Models), a genome-scale metabolic model of Homo sapiens. It holds 15 reactions and 21 genes.
The model file names no subsystems; reactions are grouped by the subsystem or pathway that their identifiers have in BiGG, VMH, KEGG or MetaCyc, so a group may be only a fragment of its pathway.

1. GDP-L-fucose synthase, EC 1.1.1.271
   GDP-4-dehydro-6-deoxy-D-mannose + H+ + NADPH -> GDP-L-fucose + NADP+  (cytosol)
   Genes: GFUS

2. Mannose 1 phosphate guanylyltransferase, EC 2.7.7.13
   GTP + H+ + D-Mannose 1-phosphate -> GDP-D-mannose + Diphosphate  (cytosol)
   Genes: GMPPA or GMPPB

3. Glycolysis / Glyconeogenesis EC:2.7.1.1
   DATP + D-Mannose -> DADP + H+ + D-Mannose 6-phosphate  (cytosol)
   Genes: HK1 or HK2 or HK3

4. Glycolysis / Glyconeogenesis EC:2.7.1.1
   ITP + D-Mannose -> H+ + IDP + D-Mannose 6-phosphate  (cytosol)
   Genes: HK1 or HK2 or HK3

5. Ketohexokinase, EC 2.7.1.3
   ATP + D-Fructose -> ADP + D-Fructose 1-phosphate + H+  (cytosol)
   Genes: KHK or KHK

6. D Fructose 1 phosphate D glyceraldehyde 3 phosphate lyase, EC 4.1.2.13
   D-Fructose 1-phosphate <-> Dihydroxyacetone phosphate + D-Glyceraldehyde  (cytosol)
   Genes: ALDOA or ALDOA or ALDOA or ALDOB or ALDOC

7. Triokinase, EC 2.7.1.28
   ATP + D-Glyceraldehyde -> ADP + Glyceraldehyde 3-phosphate + H+  (cytosol)

8. D sorbitol dehydrogenase  D fructose producing, EC 1.1.1.14, 1.1.1.15
   NAD+ + D-Sorbitol -> D-Fructose + H+ + NADH  (cytosol)
   Genes: SORD

9. Glycolysis / Glyconeogenesis EC:2.7.1.1
   DATP + D-Fructose -> DADP + D-Fructose 6-phosphate + H+  (cytosol)
   Genes: HK1 or HK2 or HK3

10. 6 phosphofructo 2 kinase, EC 2.7.1.105
   ATP + D-Fructose 6-phosphate -> ADP + D Fructose 2 6 bisphosphate + H+  (cytosol)
   Genes: PFKFB4 or PFKFB1 or PFKFB3 or PFKFB2

11. Fructose 2 6 bisphosphate 2 phosphatase, EC 3.1.3.46
   D Fructose 2 6 bisphosphate + H2O -> D-Fructose 6-phosphate + Phosphate  (cytosol)
   Genes: FBP1 or PFKFB4 or PFKFB1 or PFKFB3 or PFKFB2 or FBP2

12. UTP:D-fructose-6-phosphate 1-phosphotransferase EC:2.7.1.11
   D-Fructose 6-phosphate + UTP -> D-Fructose 1,6-bisphosphate + H+ + UDP  (cytosol)
   Genes: PFKL

13. Glycolysis / Glyconeogenesis EC:2.7.1.1
   D-Fructose + ITP -> D-Fructose 6-phosphate + H+ + IDP  (cytosol)
   Genes: HK1 or HK2 or HK3

14. D sorbitol reductase, EC 1.1.1.72, 1.1.1.19, 1.1.1.21, 1.1.1.2
   D-Glucose + H+ + NADPH -> NADP+ + D-Sorbitol  (cytosol)
   Genes: AKR7A2 or AKR1A1 or AKR1B1 or AKR1A1

15. Aldehyde Reductase, EC 1.1.1.21
   NAD+ + D-Sorbitol <-> D-Glucose + H+ + NADH  (cytosol)